Glyoxylate and dicarboxylate metabolism in an organism or community that the file does not name
Subsystem of iMF721 4 April 2014 (combogenomics/PhTAC125_metabolic_reconstruction), a genome-scale metabolic model of an organism or community that the file does not name. It holds 13 reactions and 11 genes.
The model file names no subsystems; reactions are grouped by the subsystem or pathway that their identifiers have in BiGG, VMH, KEGG or MetaCyc, so a group may be only a fragment of its pathway.

1. hydrogen-peroxide:hydrogen-peroxide oxidoreductase (rxn00006), EC 1.11.1.21, 1.11.1.6
   2 H2O2 => 2 H2O + O2  (cytosol)
   Genes: (PSHAb0205) or (PSHAa1737)

2. (R)-Glycerate:NADP+ oxidoreductase (rxn01281), EC 1.1.1.60
   NADP + Glycerate <=> NADPH + H+ + Tartronate semialdehyde  (cytosol)
   Genes: PSHAa1254

3. (R)-Glycerate:NAD+ oxidoreductase (rxn01280), EC 1.1.1.60
   NAD + Glycerate <=> NADH + H+ + Tartronate semialdehyde  (cytosol)
   Genes: PSHAa1254

4. 2-Phosphoglycolate phosphohydrolase (rxn00980), EC 3.1.3.18
   H2O + 2-Phosphoglycolate => Phosphate + H+ + Glycolate  (cytosol)
   Genes: PSHAa2709

5. Glycolate:NAD+ oxidoreductase (rxn00512), EC 1.1.1.26
   NAD + Glycolate <=> NADH + Glyoxalate + H+  (cytosol)
   Genes: PSHAa2619

6. Glycolate:NADP+ oxidoreductase (rxn00324), EC 1.1.1.79
   NADP + Glycolate <=> NADPH + Glyoxalate + H+  (cytosol)
   Genes: PSHAa2619

7. 4-Hydroxy-2-oxoglutarate glyoxylate-lyase (rxn00328), EC 4.1.3.16
   4-Hydroxy-2-oxoglutarate <=> Pyruvate + Glyoxalate  (cytosol)
   Genes: PSHAa1367

8. Isocitrate glyoxylate-lyase (rxn00336), EC 4.1.3.1
   Isocitrate <=> Succinate + Glyoxalate  (cytosol)
   Genes: PSHAb0062

9. (S)-2-Hydroxy-acid:oxygen 2-oxidoreductase (rxn00333), EC 1.1.3.15
   O2 + Glycolate <=> H2O2 + Glyoxalate  (cytosol)
   Genes: PSHAb0556

10. glycolaldehyde:NAD+ oxidoreductase (rxn00979), EC 1.2.1.21
   H2O + NAD + Glycolaldehyde <=> NADH + 2 H+ + Glycolate  (cytosol)
   Genes: AUTOCOMPLETION

11. L-Glutamate:ferredoxin oxidoreductase (transaminating) (rxn12822), EC 1.4.7.1
   2 L-Glutamate + 2 Oxidizedferredoxin <=> 2-Oxoglutarate + L-Glutamine + 2 H+ + 2 Reducedferredoxin  (cytosol)
   Genes: PSHAa2923

12. 10-Formyltetrahydrofolate amidohydrolase (rxn00691), EC 3.5.1.10
   H2O + 10-Formyltetrahydrofolate => Formate + H+ + Tetrahydrofolate  (cytosol)
   Genes: PSHAa0701

13. Formate:NAD+ oxidoreductase (rxn00371), EC 1.2.1.2
   NAD + Formate <=> NADH + CO2  (cytosol)
   Genes: AUTOCOMPLETION

Genes: PSHAa2619, PSHAb0205, PSHAa1737, PSHAa1254, PSHAa2709, PSHAa2923, PSHAa0701, PSHAa1367, PSHAb0062, AUTOCOMPLETION, PSHAb0556